A KEGG organism pathway
Organism: Exiguobacterium sp. MH3 (Prokaryotes > Bacteria > Bacilli > Exiguobacterium)
The steps and any description are KEGG's general ones. This genome's genes are matched to them by orthology.

## Reaction sequence 1
(1) Oxaloacetate + Acetyl-CoA => Citrate. Citrate + CoA <=> Acetyl-CoA + H2O + Oxaloacetate (R00351, EC 2.3.3.1). Catalysed by citrate synthase: U719_06895, U719_12245.
(2) Citrate => Isocitrate. Citrate <=> cis-Aconitate + H2O (R01325, EC 4.2.1.3). Catalysed by aconitate hydratase: U719_05845. Then: Isocitrate <=> cis-Aconitate + H2O (R01900, EC 4.2.1.3). Catalysed by aconitate hydratase: U719_05845. Alternatively: Citrate <=> Isocitrate (R01324, EC 4.2.1.3). Catalysed by aconitate hydratase: U719_05845.
(3) Isocitrate => 2-Oxoglutarate. Isocitrate + NADP+ <=> Oxalosuccinate + NADPH + H+ (R01899, EC 1.1.1.42). Catalysed by isocitrate dehydrogenase: U719_12240. Then: Oxalosuccinate <=> 2-Oxoglutarate + CO2 (R00268, EC 1.1.1.42). Catalysed by isocitrate dehydrogenase: U719_12240. Alternatively: Isocitrate + NADP+ <=> 2-Oxoglutarate + CO2 + NADPH + H+ (R00267, EC 1.1.1.42). Catalysed by isocitrate dehydrogenase: U719_12240.

## Reaction sequence 2
(1) L-Glutamate => N-Acetyl-L-glutamate. Acetyl-CoA + L-Glutamate <=> CoA + N-Acetyl-L-glutamate (R00259, EC 2.3.1.1). Catalysed by glutamate N-acetyltransferase / amino-acid N-acetyltransferase: U719_02975.
(2) N-Acetyl-L-glutamate => N-Acetyl-L-glutamate 5-phosphate. ATP + N-Acetyl-L-glutamate <=> ADP + N-Acetyl-L-glutamate 5-phosphate (R02649, EC 2.7.2.8). Catalysed by acetylglutamate kinase: U719_02980.
(3) N-Acetyl-L-glutamate 5-phosphate => N-Acetyl-L-glutamate 5-semialdehyde. N-Acetyl-L-glutamate 5-semialdehyde + Orthophosphate + NADP+ <=> N-Acetyl-L-glutamate 5-phosphate + NADPH + H+ (R03443, EC 1.2.1.38). Catalysed by N-acetyl-gamma-glutamyl-phosphate reductase: U719_02970.
(4) N-Acetyl-L-glutamate 5-semialdehyde => N-Acetylornithine. N-Acetylornithine + 2-Oxoglutarate <=> N-Acetyl-L-glutamate 5-semialdehyde + L-Glutamate (R02283, EC 2.6.1.11). Catalysed by acetylornithine/N-succinyldiaminopimelate aminotransferase: argD (U719_02985).
(5) N-Acetylornithine => L-Ornithine. N-Acetylornithine + L-Glutamate <=> L-Ornithine + N-Acetyl-L-glutamate (R02282, EC 2.3.1.35). Catalysed by glutamate N-acetyltransferase / amino-acid N-acetyltransferase: U719_02975.

## Further reactions
Pyruvate => (S)-2-Acetolactate. (S)-2-Acetolactate + CO2 <=> 2 Pyruvate (R00226, EC 2.2.1.6). Catalysed by acetolactate synthase I/II/III large subunit: U719_01355, U719_12510.
3-Methyl-2-oxobutanoic acid <=> L-Valine. L-Valine + 2-Oxoglutarate <=> 3-Methyl-2-oxobutanoic acid + L-Glutamate (R01214, EC 2.6.1.42). Catalysed by branched-chain amino acid aminotransferase: U719_02575.
2-Oxobutanoate => (S)-2-Aceto-2-hydroxybutanoate. Pyruvate + 2-Oxobutanoate <=> (S)-2-Aceto-2-hydroxybutanoate + CO2 (R08648, EC 2.2.1.6). Catalysed by acetolactate synthase I/II/III large subunit: U719_01355, U719_12510.
(S)-3-Methyl-2-oxopentanoic acid <=> L-Isoleucine. L-Isoleucine + 2-Oxoglutarate <=> (S)-3-Methyl-2-oxopentanoic acid + L-Glutamate (R02199, EC 2.6.1.42). Catalysed by branched-chain amino acid aminotransferase: U719_02575.
L-Aspartate => 4-Phospho-L-aspartate. ATP + L-Aspartate <=> ADP + 4-Phospho-L-aspartate (R00480, EC 2.7.2.4). Catalysed by aspartate kinase: U719_02550.
4-Phospho-L-aspartate => L-Aspartate 4-semialdehyde. L-Aspartate 4-semialdehyde + Orthophosphate + NADP+ <=> 4-Phospho-L-aspartate + NADPH + H+ (R02291, EC 1.2.1.11). Catalysed by aspartate-semialdehyde dehydrogenase: U719_02555.
Links 2-Oxoglutarate + L-Phenylalanine and L-Glutamate + Phenylpyruvate. L-Phenylalanine + 2-Oxoglutarate <=> Phenylpyruvate + L-Glutamate (R00694, EC 2.6.1.1). Catalysed by aspartate aminotransferase: U719_10090.
Links 2-Oxoglutarate + L-Tyrosine and L-Glutamate + 3-(4-Hydroxyphenyl)pyruvate. L-Tyrosine + 2-Oxoglutarate <=> 3-(4-Hydroxyphenyl)pyruvate + L-Glutamate (R00734, EC 2.6.1.1). Catalysed by aspartate aminotransferase: U719_10090.
2-Oxoglutarate => Succinyl-CoA. 2 Reduced ferredoxin + Succinyl-CoA + CO2 + 2 H+ <=> 2 Oxidized ferredoxin + 2-Oxoglutarate + CoA (R01197, EC 1.2.7.11, 1.2.7.3). Catalysed by 2-oxoglutarate/2-oxoacid ferredoxin oxidoreductase subunit alpha: U719_05375; 2-oxoglutarate/2-oxoacid ferredoxin oxidoreductase subunit beta: U719_05380.
2-Oxoglutarate => Succinyl-CoA. 2-Oxoglutarate + CoA + NAD+ <=> Succinyl-CoA + CO2 + NADH + H+ (R08549, EC 1.2.1.105). Catalysed by 2-oxoglutarate dehydrogenase E1 component: U719_09725; dihydrolipoyl dehydrogenase: U719_01965, U719_04805, U719_11275; 2-oxoglutarate dehydrogenase E2 component (dihydrolipoamide succinyltransferase): U719_09720.
2-Oxoadipate => Glutaryl-CoA. 2-Oxoadipate + CoA + NAD+ <=> Glutaryl-CoA + CO2 + NADH + H+ (R01933, EC 1.2.1.-). Catalysed by dihydrolipoyl dehydrogenase: U719_01965, U719_04805, U719_11275; 2-oxoglutarate dehydrogenase E2 component (dihydrolipoamide succinyltransferase): U719_09720.
Pyruvate => Acetyl-CoA. Pyruvate + CoA + NAD+ <=> Acetyl-CoA + CO2 + NADH + H+ (R00209, EC 1.2.1.104). Catalysed by pyruvate dehydrogenase E1 component subunit alpha: U719_11290; pyruvate dehydrogenase E1 component subunit beta: U719_11285; dihydrolipoyl dehydrogenase: U719_01965, U719_04805, U719_11275; pyruvate dehydrogenase E2 component (dihydrolipoyllysine-residue acetyltransferase): U719_11280.
Pyruvate => Acetyl-CoA. 2 Reduced ferredoxin + Acetyl-CoA + CO2 + 2 H+ <=> 2 Oxidized ferredoxin + Pyruvate + CoA (R01196, EC 1.2.7.11). Catalysed by 2-oxoglutarate/2-oxoacid ferredoxin oxidoreductase subunit alpha: U719_05375; 2-oxoglutarate/2-oxoacid ferredoxin oxidoreductase subunit beta: U719_05380.
(S)-2-Acetolactate => (R)-Acetoin. (S)-2-Acetolactate <=> (R)-Acetoin + CO2 (R02948, EC 4.1.1.5). Catalysed by acetolactate decarboxylase: U719_12515.
3-Methyl-2-oxobutanoic acid => 2-Methylpropanoyl-CoA. 3-Methyl-2-oxobutanoic acid + CoA + NAD+ <=> 2-Methylpropanoyl-CoA + CO2 + NADH + H+ (R01210, EC 1.2.1.25). Catalysed by 2-oxoisovalerate dehydrogenase E1 component subunit alpha: U719_01980, U719_04810; 2-oxoisovalerate dehydrogenase E1 component subunit beta: U719_01975, U719_04815; dihydrolipoyl dehydrogenase: U719_01965, U719_04805, U719_11275; 2-oxoisovalerate dehydrogenase E2 component (dihydrolipoyl transacylase): U719_01970, U719_04820.
2-Oxobutanoate <=> (S)-2-Aminobutanoate. (S)-2-Aminobutanoate + 2-Oxoglutarate <=> 2-Oxobutanoate + L-Glutamate (R10991, EC 2.6.1.42). Catalysed by branched-chain amino acid aminotransferase: U719_02575.
(S)-3-Methyl-2-oxopentanoic acid => (S)-2-Methylbutanoyl-CoA. (S)-3-Methyl-2-oxopentanoic acid + CoA + NAD+ <=> (S)-2-Methylbutanoyl-CoA + CO2 + NADH + H+ (R03171, EC 1.2.1.25). Catalysed by 2-oxoisovalerate dehydrogenase E1 component subunit alpha: U719_01980, U719_04810; 2-oxoisovalerate dehydrogenase E1 component subunit beta: U719_01975, U719_04815; dihydrolipoyl dehydrogenase: U719_01965, U719_04805, U719_11275; 2-oxoisovalerate dehydrogenase E2 component (dihydrolipoyl transacylase): U719_01970, U719_04820.
Oxaloacetate <=> L-Aspartate. L-Aspartate + 2-Oxoglutarate <=> Oxaloacetate + L-Glutamate (R00355, EC 2.6.1.1). Catalysed by aspartate aminotransferase: U719_10090.
4-Methyl-2-oxopentanoate <=> L-Leucine. L-Leucine + 2-Oxoglutarate <=> 4-Methyl-2-oxopentanoate + L-Glutamate (R01090, EC 2.6.1.42). Catalysed by branched-chain amino acid aminotransferase: U719_02575.
4-Methyl-2-oxopentanoate => 3-Methylbutanoyl-CoA. 4-Methyl-2-oxopentanoate + CoA + NAD+ <=> 3-Methylbutanoyl-CoA + CO2 + NADH + H+ (R01651, EC 1.2.1.25). Catalysed by 2-oxoisovalerate dehydrogenase E1 component subunit alpha: U719_01980, U719_04810; 2-oxoisovalerate dehydrogenase E1 component subunit beta: U719_01975, U719_04815; dihydrolipoyl dehydrogenase: U719_01965, U719_04805, U719_11275; 2-oxoisovalerate dehydrogenase E2 component (dihydrolipoyl transacylase): U719_01970, U719_04820.
Links 2-Oxo-5-methylthiopentanoic acid and Homomethionine. 2-Oxo-5-methylthiopentanoic acid + L-Amino acid <=> Homomethionine + 2-Oxo acid (R08622, EC 2.6.1.-). Catalysed by branched-chain amino acid aminotransferase: U719_02575.
Links 2-Oxo-6-methylthiohexanoic acid and Dihomomethionine. 2-Oxo-6-methylthiohexanoic acid + L-Amino acid <=> Dihomomethionine + 2-Oxo acid (R08626, EC 2.6.1.-). Catalysed by branched-chain amino acid aminotransferase: U719_02575.

This pathway is 2-Oxocarboxylic acid metabolism - Exiguobacterium sp. MH3.
KEGG pathway exm01210
Class: Pathway map

2-Oxocarboxylic acids, also called 2-oxo acids and alpha-keto acids, are the most elementary set of metabolites that includes pyruvate (2-oxopropanoate), 2-oxobutanoate, oxaloacetate (2-oxosuccinate) and 2-oxoglutarate. This diagram illustrates the architecture of chain extension and modification reaction modules for 2-oxocarboxylic acids. The chain extension module RM001 is a tricarboxylic pathway where acetyl-CoA derived carbon is used to extend the chain length by one. The chain modification modules RM002 (including RM032) and RM033, together with a reductive amination step (RC00006 or RC00036), generate basic and branched-chain amino acids, respectively. The modification module RM030 is used in the biosynthesis of glucosinolates, a class of plant secondary metabolites, for conversion to oxime followed by addition of thio-glucose moiety. Furthermore, the chain extension from 2-oxoadipate to 2-oxosuberate is followed by coenzyme B biosynthesis in methonogenic archaea.

## Modules complete in this genome
Ornithine biosynthesis, glutamate => ornithine (M00028)
Citrate cycle, first carbon oxidation, oxaloacetate => 2-oxoglutarate (M00010)
Citrate cycle, second carbon oxidation, 2-oxoglutarate => oxaloacetate (M00011)
Pyruvate oxidation, pyruvate => acetyl-CoA (M00307)

## Related pathways
Citrate cycle (TCA cycle); Arginine biosynthesis; Alanine, aspartate and glutamate metabolism; Glycine, serine and threonine metabolism; Cysteine and methionine metabolism; Valine, leucine and isoleucine biosynthesis; Lysine biosynthesis; Lysine degradation; Pyruvate metabolism; Propanoate metabolism; Methane metabolism
